Butanoate metabolism in Bacteroides cellulosilyticus WH2
Subsystem of EMBL GEMs Bacteroides cellulosilyticus WH2, a genome-scale metabolic model of Bacteroides cellulosilyticus WH2. It holds 3 reactions and 3 genes.
The model file names no subsystems; reactions are grouped by the subsystem or pathway that their identifiers have in BiGG, VMH, KEGG or MetaCyc, so a group may be only a fragment of its pathway.

1. Butyrate kinase, EC 2.7.2.7
   ATP + Butyrate (n-C4:0) → ADP + Butanoyl phosphate  (cytosol)
   Genes: WP_029426606.1

2. Phosphate butyryltransferase, EC 2.3.1.19
   Butanoyl-CoA + Phosphate ⇌ CoA + Butanoyl phosphate  (cytosol)
   Genes: INE78_RS02100

3. HCO3 equilibration reaction, EC 4.2.1.1
   CO2 + H2O ⇌ H+ + Bicarbonate  (cytosol)
   Genes: INE78_RS10625 (can also be spontaneous)